One subsystem of Pseudomonas aeruginosa UCBPP-PA14 (sidrho/Capstone-modeling), a genome-scale metabolic model of Pseudomonas aeruginosa UCBPP-PA14: 40 reactions and 27 genes.

- FAD + Decanoyl-CoA → FADH2 + (2E)-Decenoyl-CoA in the default. Acyl-CoA dehydrogenase (decanoyl-CoA) (EC 1.3.99.3), encoded by PA14_52900 or PA14_06600 or PA14_31580. Rhea 28354, 28355; KEGG R04754; MetaNetX MNXR81474. *JAB 06/23/14 - switched out NAD for FAD based on literature, switched direction of reaction (SEED is wrong), rxn03252 geq rxn03253, PA2550 equivalent in putida shows clear affinity for dodecanoyl-CoA; JAB 12/19/13 - fatty acid and lipid pathways from Burk mods, GPRs double checked by JAB
- (S)-Hydroxydecanoyl-CoA ⇌ H2O + (2E)-Decenoyl-CoA in the default. 3-hydroxyacyl-CoA dehydratase (3-hydroxydecanoyl-CoA) (EC 4.2.1.17, 4.2.1.74), encoded by PA14_65840 or PA14_43440 or paaH [PA14_17860] or PA14_56250 or PA14_68530 or PA14_54660 or moaA2 [PA14_44970] or fadB [PA14_42080] or foaA [PA14_25080]. Rhea 31191, 31192; KEGG R04744; MetaNetX MNXR1868. *JAB 12/19/13 - fatty acid and lipid pathways from Burk mods, GPRs double checked by JAB
- FAD + Lauroyl-CoA → FADH2 + (2E)-Dodecenoyl-CoA in the default. Acyl-CoA dehydrogenase (dodecanoyl-CoA) (EC 1.3.99.3), encoded by PA14_52900 or PA14_06600 or PA14_31580. Rhea 31039, 31040; KEGG R03857; MetaNetX MNXR81475. *JAB 06/23/14 - switched out NAD for FAD based on literature, switched direction of reaction (SEED is wrong), rxn10013 geq rxn02702, PA2550 equivalent in putida shows clear affinity for med-long chain FAs; JAB 12/19/13 - fatty acid and lipid pathways from Burk mods, GPRs double checked by JAB
- (S)-3-Hydroxydodecanoyl-CoA ⇌ H2O + (2E)-Dodecenoyl-CoA in the default. 3-hydroxyacyl-CoA dehydratase (3-hydroxydodecanoyl-CoA) (EC 4.2.1.17, 4.2.1.74), encoded by PA14_65840 or PA14_43440 or paaH [PA14_17860] or PA14_56250 or PA14_68530 or PA14_54660 or moaA2 [PA14_44970] or fadB [PA14_42080] or foaA [PA14_25080]. Rhea 31075, 31076; KEGG R04170; MetaNetX MNXR1869. *JAB 12/19/13 - fatty acid and lipid pathways from Burk mods, GPRs double checked by JAB
- FAD + Octanoyl-CoA → FADH2 + (2E)-Octenoyl-CoA in the default. Acyl-CoA dehydrogenase (octanoyl-CoA) (EC 1.3.99.3), encoded by PA14_52900 or PA14_06600 or PA14_31580. Rhea 30943, 30944; KEGG R03777; MetaNetX MNXR81480. *JAB 06/23/14 - switched out NAD for FAD based on literature, switched direction of reaction (SEED is wrong), rxn10011 geq rxn02679; JAB 12/19/13 - fatty acid and lipid pathways from Burk mods, GPRs double checked by JAB
- (S)-Hydroxyoctanoyl-CoA ⇌ H2O + (2E)-Octenoyl-CoA in the default. 3-hydroxyacyl-CoA dehydratase (3-hydroxyoctanoyl-CoA) (EC 4.2.1.17, 4.2.1.74), encoded by PA14_65840 or PA14_43440 or paaH [PA14_17860] or PA14_56250 or PA14_68530 or PA14_54660 or moaA2 [PA14_44970] or fadB [PA14_42080] or foaA [PA14_25080]. Rhea 31199, 31200; KEGG R04746; MetaNetX MNXR1867. *JAB 12/19/13 - fatty acid and lipid pathways from Burk mods, GPRs double checked by JAB
- FAD + Hexanoyl-CoA → FADH2 + (2E)-Hexenoyl-CoA in the default. Acyl-CoA dehydrogenase (hexanoyl-CoA) (EC 1.3.99.3), encoded by PA14_52900 or PA14_06600 or acdA [PA14_31540]. Rhea 31207, 31208; KEGG R04751; MetaNetX MNXR81479. *JAB 06/23/14 - switched out NAD for FAD based on literature, switched direction of reaction (SEED is wrong), rxn10013 geq rxn02702, PA2552 equivalent in putida shows clear affinity for hexanoyl-CoA; JAB 12/19/13 - fatty acid and lipid pathways from Burk mods, GPRs double checked by JAB
- (S)-Hydroxyhexanoyl-CoA ⇌ H2O + (2E)-Hexenoyl-CoA in the default. 3-hydroxyacyl-CoA dehydratase (3-hydroxyhexanoyl-CoA) (EC 4.2.1.17, 4.2.1.74), encoded by PA14_65840 or PA14_43440 or paaH [PA14_17860] or PA14_56250 or PA14_68530 or PA14_54660 or moaA2 [PA14_44970] or fadB [PA14_42080] or foaA [PA14_25080]. Rhea 30547, 30548; KEGG R04749; MetaNetX MNXR1866. *JAB 12/19/13 - fatty acid and lipid pathways from Burk mods, GPRs double checked by JAB
- FAD + Butyryl-CoA → Crotonyl-CoA + FADH2 in the default. Acyl-CoA dehydrogenase (butanoyl-CoA) (EC 1.3.3.6, 1.3.99.-, 1.3.99.2, 1.3.99.3), encoded by PA14_52900 or PA14_06600 or acdA [PA14_31540]. Rhea 24004, 24005; KEGG R01175; MetaNetX MNXR81478. *JAB 06/23/14 - switched out NAD for FAD based on literature, switched direction of reaction (SEED is wrong), rxn10013 geq rxn02702, PA2552 equivalent in putida shows clear affinity for butyryl-CoA; JAB 12/19/13 - fatty acid and lipid pathways from Burk mods, GPRs double checked by JAB
- FAD + H+ + Glutaryl-CoA ⇌ CO2 + Crotonyl-CoA + FADH2 in the default. GLUTCOADHc (EC 1.3.8.6, 1.3.99.7), encoded by gcdH [PA14_05840]. Rhea 13389, 13390; KEGG R02487; MetaNetX MNXR83034. *JAB 07/16/14 - corrected subsystem assignment
- NAD + (S)-3-Hydroxybutyryl-CoA ⇌ NADH + H+ + Acetoacetyl-CoA in the default. 3-hydroxyacyl-CoA dehydrogenase (acetoacetyl-CoA) (EC 1.1.1.211, 1.1.1.35), encoded by fadB [PA14_42080] or foaA [PA14_25080] or paaH [PA14_17860] or paaH [PA14_43460] or PA14_68530. Rhea 30799, 30800; KEGG R01975; MetaNetX MNXR2899. *JAB 06/23/14 - correctly using NAD as cofactor; ASB 2/7/14 - added parenthesis to front of GPR; JAB 12/19/13 - fatty acid and lipid pathways from Burk mods, GPRs double checked by JAB
- NAD + (S)-3-Hydroxydodecanoyl-CoA ⇌ NADH + H+ + 3-Oxododecanoyl-CoA in the default. 3-hydroxyacyl-CoA dehydrogenase (3-oxododecanoyl-CoA) (EC 1.1.1.211, 1.1.1.35), encoded by fadB [PA14_42080] or foaA [PA14_25080] or paaH [PA14_17860] or paaH [PA14_43460] or PA14_68530. Rhea 31179, 31180; KEGG R04741; MetaNetX MNXR2904. *JAB 06/23/14 - correctly using NAD as cofactor; ASB 2/7/14 - added parenthesis to front of GPR; JAB 12/19/13 - fatty acid and lipid pathways from Burk mods, GPRs double checked by JAB
- Acetyl-CoA + Decanoyl-CoA ⇌ CoA + 3-Oxododecanoyl-CoA in the default. Acetyl-CoA C-acyltransferase (decanoyl-CoA) (r) (EC 2.3.1.16, 2.3.1.9), encoded by pcaF [PA14_02790] or paaJ [PA14_17880] or foaB [PA14_25090] or phaA [PA14_26010]. Rhea 31183, 31184; KEGG R04742; MetaNetX MNXR346. *JAB 12/19/13 - fatty acid and lipid pathways from Burk mods, GPRs double checked by JAB
- NAD + (S)-3-Hydroxyhexadecanoyl-CoA ⇌ NADH + H+ + 3-Oxopalmitoyl-CoA in the default. 3-hydroxyacyl-CoA dehydrogenase (3-oxohexadecanoyl-CoA) (EC 1.1.1.211, 1.1.1.35), encoded by fadB [PA14_42080] or foaA [PA14_25080] or paaH [PA14_17860] or paaH [PA14_43460] or PA14_68530. Rhea 31159, 31160; KEGG R04737; MetaNetX MNXR2906. *JAB 06/23/14 - correctly using NAD as cofactor; ASB 2/7/14 - added parenthesis to front of GPR; JAB 12/19/13 - fatty acid and lipid pathways from Burk mods, GPRs double checked by JAB
- Acetyl-CoA + Myristoyl-CoA ⇌ CoA + 3-Oxopalmitoyl-CoA in the default. Acetyl-CoA C-acyltransferase (tetradecanoyl-CoA) (r) (EC 2.3.1.155, 2.3.1.16, 2.3.1.9), encoded by pcaF [PA14_02790] or paaJ [PA14_17880] or foaB [PA14_25090] or phaA [PA14_26010]. Rhea 18161, 18162; KEGG R03991; MetaNetX MNXR348. *JAB 12/19/13 - fatty acid and lipid pathways from Burk mods, GPRs double checked by JAB
- NAD + (S)-3-Hydroxytetradecanoyl-CoA ⇌ NADH + H+ + 3-Oxotetradecanoyl-CoA in the default. 3-hydroxyacyl-CoA dehydrogenase (3-oxotetradecanoyl-CoA) (EC 1.1.1.211, 1.1.1.35), encoded by fadB [PA14_42080] or foaA [PA14_25080] or paaH [PA14_17860] or paaH [PA14_43460] or PA14_68530. Rhea 31167, 31168; KEGG R04739; MetaNetX MNXR2905. *JAB 06/23/14 - correctly using NAD as cofactor; ASB 2/7/14 - added parenthesis to front of GPR; JAB 12/19/13 - fatty acid and lipid pathways from Burk mods, GPRs double checked by JAB
- Acetyl-CoA + Lauroyl-CoA ⇌ CoA + 3-Oxotetradecanoyl-CoA in the default. Acetyl-CoA C-acyltransferase (dodecanoyl-CoA) (r) (EC 2.3.1.16, 2.3.1.9), encoded by pcaF [PA14_02790] or paaJ [PA14_17880] or foaB [PA14_25090] or phaA [PA14_26010]. Rhea 31091, 31092; KEGG R03858; MetaNetX MNXR347. *JAB 12/19/13 - fatty acid and lipid pathways from Burk mods, GPRs double checked by JAB
- NAD + (S)-Hydroxydecanoyl-CoA ⇌ NADH + H+ + 3-Oxodecanoyl-CoA in the default. 3-hydroxyacyl-CoA dehydrogenase (3-oxodecanoyl-CoA) (EC 1.1.1.211, 1.1.1.35), encoded by fadB [PA14_42080] or foaA [PA14_25080] or paaH [PA14_17860] or paaH [PA14_43460] or PA14_68530. Rhea 31187, 31188; KEGG R04743; MetaNetX MNXR2903. *JAB 06/23/14 - correctly using NAD as cofactor; ASB 2/7/14 - added parenthesis to front of GPR; JAB 12/19/13 - fatty acid and lipid pathways from Burk mods, GPRs double checked by JAB
- Acetyl-CoA + Octanoyl-CoA ⇌ CoA + 3-Oxodecanoyl-CoA in the default. Acetyl-CoA C-acyltransferase (octanoyl-CoA) (r) (EC 2.3.1.16, 2.3.1.9), encoded by pcaF [PA14_02790] or paaJ [PA14_17880] or foaB [PA14_25090] or phaA [PA14_26010]. Rhea 31087, 31088; KEGG R03778; MetaNetX MNXR345. *JAB 12/19/13 - fatty acid and lipid pathways from Burk mods, GPRs double checked by JAB
- NAD + (S)-Hydroxyhexanoyl-CoA ⇌ NADH + H+ + 3-Oxohexanoyl-CoA in the default. 3-hydroxyacyl-CoA dehydrogenase (3-oxohexanoyl-CoA) (EC 1.1.1.211, 1.1.1.35), encoded by fadB [PA14_42080] or foaA [PA14_25080] or paaH [PA14_17860] or paaH [PA14_43460] or PA14_68530. Rhea 31143, 31144; KEGG R04748; MetaNetX MNXR2901. *JAB 06/23/14 - correctly using NAD as cofactor; ASB 2/7/14 - added parenthesis to front of GPR; JAB 12/19/13 - fatty acid and lipid pathways from Burk mods, GPRs double checked by JAB
- Acetyl-CoA + Butyryl-CoA ⇌ CoA + 3-Oxohexanoyl-CoA in the default. Acetyl-CoA C-acyltransferase (butanoyl-CoA) (r) (EC 2.3.1.16, 2.3.1.9), encoded by pcaF [PA14_02790] or paaJ [PA14_17880] or atoB [PA14_38630] or foaB [PA14_25090]. Rhea 31111, 31112; KEGG R01177; MetaNetX MNXR343. *JAB 12/19/13 - fatty acid and lipid pathways from Burk mods, GPRs double checked by JAB
- NAD + (S)-Hydroxyoctanoyl-CoA ⇌ NADH + H+ + 3-Oxooctanoyl-CoA in the default. 3-hydroxyacyl-CoA dehydrogenase (3-oxooctanoyl-CoA) (EC 1.1.1.211, 1.1.1.35), encoded by fadB [PA14_42080] or foaA [PA14_25080] or paaH [PA14_17860] or paaH [PA14_43460] or PA14_68530. Rhea 31195, 31196; KEGG R04745; MetaNetX MNXR2902. *JAB 06/23/14 - correctly using NAD as cofactor; ASB 2/7/14 - added parenthesis to front of GPR; JAB 12/19/13 - fatty acid and lipid pathways from Burk mods, GPRs double checked by JAB
- Acetyl-CoA + Hexanoyl-CoA ⇌ CoA + 3-Oxooctanoyl-CoA in the default. Acetyl-CoA C-acyltransferase (hexanoyl-CoA) (r) (EC 2.3.1.16, 2.3.1.9), encoded by pcaF [PA14_02790] or paaJ [PA14_17880] or foaB [PA14_25090] or phaA [PA14_26010]. Rhea 31203, 31204; KEGG R04747; MetaNetX MNXR344. *JAB 12/19/13 - fatty acid and lipid pathways from Burk mods, GPRs double checked by JAB
- NADPH + H+ + 3-Oxostearoyl-[acp] ⇌ NADP + (3R)-3-Hydroxyoctadecanoyl-[acyl-carrier protein] in the default. (3R)-3-Hydroxyoctadecanoyl-[acyl-carrier-protein]:NADP+ oxidoreductase (EC 1.1.1.330), encoded by fabG [PA14_25660]. *JAB 06/22/14 - PA2967 is fabG (nadp specific)
- NADH + H+ + trans-3-cis-11-vacceoyl-[acyl-carrier protein] → NAD + Octadecenoyl-ACP in the default. enoyl-[acyl-carrier-protein] reductase (NADH) (n-C18:1) (EC 1.3.1.9), encoded by PA14_40890 or PA14_43180. MetaNetX MNXR82417. *JAB 12/13/13 - req. for cpd15534[c] synthesis, direct translation from Burk for lipid pathway GPRs, needs curation based on literature, switched rPY00155 for rxn08398, originally (BCAM0140 - 9e-99) or (BCAM1608 - 7e-35)
- ATP + CoA + H+ + fa1 → PPi + AMP + fa1coa in the default. FACOAL140(ISO) (EC 6.2.1.3), encoded by fadD1 [PA14_21370] or fadD2 [PA14_21340] or PA14_31470 or PA14_13110 or PA14_09660. *JAB 12/19/13 - fatty acid and lipid pathways from Burk mods, GPRs double checked by JAB
- ATP + CoA + H+ + fa4 → PPi + AMP + fa4coa in the default. FACOAL150(anteiso) (EC 6.2.1.3), encoded by fadD1 [PA14_21370] or fadD2 [PA14_21340] or PA14_31470 or PA14_13110 or PA14_09660. *JAB 12/19/13 - fatty acid and lipid pathways from Burk mods, GPRs double checked by JAB
- ATP + CoA + H+ + fa3 → PPi + AMP + fa3coa in the default. FACOAL150(ISO) (EC 6.2.1.3), encoded by fadD1 [PA14_21370] or fadD2 [PA14_21340] or PA14_31470 or PA14_13110 or PA14_09660. *JAB 12/19/13 - fatty acid and lipid pathways from Burk mods, GPRs double checked by JAB
- ATP + CoA + H+ + fa6 → PPi + AMP + fa6coa in the default. FACOAL160(ISO) (EC 6.2.1.3), encoded by fadD1 [PA14_21370] or fadD2 [PA14_21340] or PA14_31470 or PA14_13110 or PA14_09660. *JAB 12/19/13 - fatty acid and lipid pathways from Burk mods, GPRs double checked by JAB
- ATP + CoA + H+ + fa12 → PPi + AMP + fa12coa in the default. FACOAL170(anteiso) (EC 6.2.1.3), encoded by fadD1 [PA14_21370] or fadD2 [PA14_21340] or PA14_31470 or PA14_13110 or PA14_09660. *JAB 12/19/13 - fatty acid and lipid pathways from Burk mods, GPRs double checked by JAB
- ATP + CoA + H+ + fa11 → PPi + AMP + fa11coa in the default. FACOAL170(ISO) (EC 6.2.1.3), encoded by fadD1 [PA14_21370] or fadD2 [PA14_21340] or PA14_31470 or PA14_13110 or PA14_09660. *JAB 12/19/13 - fatty acid and lipid pathways from Burk mods, GPRs double checked by JAB
- ATP + CoA + H+ + hexadecenoate → PPi + AMP + Hexadecenoyl-CoA in the default. fatty-acid--CoA ligase (hexadecenoate), peroxisomal (EC 6.2.1.3), encoded by fadD1 [PA14_21370] or fadD2 [PA14_21340] or PA14_31470 or PA14_13110 or PA14_09660. MetaNetX MNXR68852. *JAB 12/19/13 - fatty acid and lipid pathways from Burk mods, GPRs double checked by JAB
- ATP + CoA + H+ + ocdca → PPi + AMP + strcoa in the default. fatty-acid--CoA ligase (octadecanoate) (EC 6.2.1.3), encoded by fadD1 [PA14_21370] or fadD2 [PA14_21340] or PA14_31470 or PA14_13110 or PA14_09660. Rhea 33615, 33616; MetaNetX MNXR2008. *JAB 12/19/13 - fatty acid and lipid pathways from Burk mods, GPRs double checked by JAB
- ATP + CoA + H+ + octadecenoate → PPi + AMP + Octadecenoyl-CoA in the default. fatty-acid--CoA ligase (octadecenoate) (EC 6.2.1.3), encoded by fadD1 [PA14_21370] or fadD2 [PA14_21340] or PA14_31470 or PA14_13110 or PA14_09660. MetaNetX MNXR82695. *JAB 12/19/13 - fatty acid and lipid pathways from Burk mods, GPRs double checked by JAB
- ATP + CoA + H+ + Myristic acid → PPi + AMP + Myristoyl-CoA in the default. fatty-acid--CoA ligase (tetradecanoate) (EC 6.2.1.3), encoded by fadD1 [PA14_21370] or fadD2 [PA14_21340] or PA14_31470 or PA14_13110 or PA14_09660. Rhea 33619, 33620; MetaNetX MNXR1998. *JAB 12/19/13 - fatty acid and lipid pathways from Burk mods, GPRs double checked by JAB
- FAD + Myristoyl-CoA → FADH2 + (2E)-Tetradecenoyl-CoA in the default. Acyl-CoA dehydrogenase (tetradecanoyl-CoA) (EC 1.3.99.3), encoded by PA14_52900 or PA14_06600 or PA14_31580. Rhea 28358, 28359; KEGG R03990; MetaNetX MNXR81476. *JAB 06/23/14 - switched out NAD for FAD based on literature, switched direction of reaction (SEED is wrong), PA2550 putida equivalent shows affinity for med-long chain FAs rxn10014 geq rxn02803; JAB 12/19/13 - fatty acid and lipid pathways from Burk mods, GPRs double checked by JAB
- (S)-3-Hydroxytetradecanoyl-CoA ⇌ H2O + (2E)-Tetradecenoyl-CoA in the default. 3-hydroxyacyl-CoA dehydratase (3-hydroxytetradecanoyl-CoA) (EC 4.2.1.17, 4.2.1.74), encoded by PA14_65840 or PA14_43440 or paaH [PA14_17860] or PA14_56250 or PA14_68530 or PA14_54660 or moaA2 [PA14_44970] or fadB [PA14_42080] or foaA [PA14_25080]. Rhea 31171, 31172; KEGG R04740; MetaNetX MNXR1870. *JAB 12/19/13 - fatty acid and lipid pathways from Burk mods, GPRs double checked by JAB
- ATP + CoA + Palmitate → PPi + AMP + Palmitoyl-CoA in the default. Fatty acid  CoA ligase  hexadecanoate (EC 6.2.1.3), encoded by fadD1 [PA14_21370] or fadD2 [PA14_21340] or PA14_31470 or PA14_13110 or PA14_09660. Rhea 30751, 30752; KEGG R01280; MetaNetX MNXR2003. *JAB 12/19/13 - fatty acid and lipid pathways from Burk mods, GPRs double checked by JAB
- FAD + Palmitoyl-CoA → FADH2 + (2E)-Hexadecenoyl-CoA in the default. Acyl-CoA dehydrogenase (hexadecanoyl-CoA) (EC 1.3.99.3), encoded by PA14_52900 or PA14_06600 or PA14_31580. Rhea 30747, 30748; KEGG R01279; MetaNetX MNXR81477. *JAB 06/23/14 - switched out NAD for FAD based on literature, switched direction of reaction (SEED is wrong), rxn05732 geq rxn00946; JAB 12/19/13 - fatty acid and lipid pathways from Burk mods, GPRs double checked by JAB
- (S)-3-Hydroxyhexadecanoyl-CoA ⇌ H2O + (2E)-Hexadecenoyl-CoA in the default. 3-hydroxyacyl-CoA dehydratase (3-hydroxyhexadecanoyl-CoA) (EC 4.2.1.17, 4.2.1.74), encoded by PA14_65840 or PA14_43440 or paaH [PA14_17860] or PA14_56250 or PA14_68530 or PA14_54660 or moaA2 [PA14_44970] or fadB [PA14_42080] or foaA [PA14_25080]. Rhea 31163, 31164; KEGG R04738; MetaNetX MNXR1871. *JAB 12/19/13 - fatty acid and lipid pathways from Burk mods, GPRs double checked by JAB

Genes: PA14_52900, PA14_06600, PA14_31580, acdA, fadB, foaA, paaH, PA14_68530, fabG, PA14_40890, PA14_43180, gcdH, pcaF, paaJ, foaB, phaA, fadD1, fadD2, PA14_31470, PA14_13110, PA14_09660, PA14_65840, PA14_43440, PA14_56250, PA14_54660, moaA2, atoB

Subsystem: Fatty acid metabolism